# Metabolic pathways - Diachasma alloeum (part 2 of 9)
KEGG pathway dam01100
Organism: Diachasma alloeum (Eukaryotes > Animals > Insects > Hymenoptera)
The steps and any description are KEGG's general ones. This genome's genes are matched to them by orthology.

[De novo purine biosynthesis, PRPP + glutamine => IMP (module M00048, complete in this genome)]
(2) 5-Phosphoribosylamine <=> 5'-Phosphoribosylglycinamide. ATP + 5-Phosphoribosylamine + Glycine <=> ADP + Orthophosphate + 5'-Phosphoribosylglycinamide (R04144, EC 6.3.4.13). Catalysed by phosphoribosylamine--glycine ligase / phosphoribosylglycinamide formyltransferase / phosphoribosylformylglycinamidine cyclo-ligase: Gart (107037429).
(3) 5'-Phosphoribosylglycinamide <=> 5'-Phosphoribosyl-N-formylglycinamide. 10-Formyltetrahydrofolate + 5'-Phosphoribosylglycinamide <=> Tetrahydrofolate + 5'-Phosphoribosyl-N-formylglycinamide (R04325, EC 2.1.2.2). Catalysed by phosphoribosylamine--glycine ligase / phosphoribosylglycinamide formyltransferase / phosphoribosylformylglycinamidine cyclo-ligase: Gart.
(4) 5'-Phosphoribosyl-N-formylglycinamide <=> 2-(Formamido)-N1-(5'-phosphoribosyl)acetamidine. ATP + 5'-Phosphoribosyl-N-formylglycinamide + L-Glutamine + H2O <=> ADP + Orthophosphate + 2-(Formamido)-N1-(5'-phosphoribosyl)acetamidine + L-Glutamate (R04463, EC 6.3.5.3). Catalysed by phosphoribosylformylglycinamidine synthase: Pfas (107042550).
(5) 2-(Formamido)-N1-(5'-phosphoribosyl)acetamidine <=> Aminoimidazole ribotide. ATP + 2-(Formamido)-N1-(5'-phosphoribosyl)acetamidine <=> ADP + Orthophosphate + Aminoimidazole ribotide (R04208, EC 6.3.3.1). Catalysed by phosphoribosylamine--glycine ligase / phosphoribosylglycinamide formyltransferase / phosphoribosylformylglycinamidine cyclo-ligase: Gart.
(6) Aminoimidazole ribotide <=> 5-Carboxyamino-1-(5-phospho-D-ribosyl)imidazole. Reaction R07404. No gene is listed for this step.
(7) 5-Carboxyamino-1-(5-phospho-D-ribosyl)imidazole <=> 1-(5-Phospho-D-ribosyl)-5-amino-4-imidazolecarboxylate. Reaction R07405. No gene is listed for this step.
- Alternative to steps 6-7: Aminoimidazole ribotide <=> 1-(5-Phospho-D-ribosyl)-5-amino-4-imidazolecarboxylate. 1-(5-Phospho-D-ribosyl)-5-amino-4-imidazolecarboxylate <=> Aminoimidazole ribotide + CO2 (R04209, EC 4.1.1.21). Catalysed by phosphoribosylaminoimidazole carboxylase / phosphoribosylaminoimidazole-succinocarboxamide synthase: Paics (107035651).
(8) 1-(5-Phospho-D-ribosyl)-5-amino-4-imidazolecarboxylate <=> 1-(5'-Phosphoribosyl)-5-amino-4-(N-succinocarboxamide)-imidazole. ATP + 1-(5-Phospho-D-ribosyl)-5-amino-4-imidazolecarboxylate + L-Aspartate <=> ADP + Orthophosphate + 1-(5'-Phosphoribosyl)-5-amino-4-(N-succinocarboxamide)-imidazole (R04591, EC 6.3.2.6). Catalysed by phosphoribosylaminoimidazole carboxylase / phosphoribosylaminoimidazole-succinocarboxamide synthase: Paics.
(9) 1-(5'-Phosphoribosyl)-5-amino-4-(N-succinocarboxamide)-imidazole <=> 1-(5'-Phosphoribosyl)-5-amino-4-imidazolecarboxamide. 1-(5'-Phosphoribosyl)-5-amino-4-(N-succinocarboxamide)-imidazole <=> Fumarate + 1-(5'-Phosphoribosyl)-5-amino-4-imidazolecarboxamide (R04559, EC 4.3.2.2). Catalysed by adenylosuccinate lyase: Adsl (107044886).
(10) 1-(5'-Phosphoribosyl)-5-amino-4-imidazolecarboxamide <=> 1-(5'-Phosphoribosyl)-5-formamido-4-imidazolecarboxamide. 10-Formyltetrahydrofolate + 1-(5'-Phosphoribosyl)-5-amino-4-imidazolecarboxamide <=> Tetrahydrofolate + 1-(5'-Phosphoribosyl)-5-formamido-4-imidazolecarboxamide (R04560, EC 2.1.2.3). Catalysed by phosphoribosylaminoimidazolecarboxamide formyltransferase / IMP cyclohydrolase: 107048809.
(11) 1-(5'-Phosphoribosyl)-5-formamido-4-imidazolecarboxamide <=> IMP. IMP + H2O <=> 1-(5'-Phosphoribosyl)-5-formamido-4-imidazolecarboxamide (R01127, EC 3.5.4.10). Catalysed by phosphoribosylaminoimidazolecarboxamide formyltransferase / IMP cyclohydrolase: 107048809.

[Leucine degradation, leucine => acetoacetate + acetyl-CoA (module M00036, complete in this genome)]
(1) L-Leucine <=> 4-Methyl-2-oxopentanoate. L-Leucine + 2-Oxoglutarate <=> 4-Methyl-2-oxopentanoate + L-Glutamate (R01090, EC 2.6.1.42). Catalysed by branched-chain amino acid aminotransferase: Bcat (107038329).
(2) 4-Methyl-2-oxopentanoate + Enzyme N6-(lipoyl)lysine => [Dihydrolipoyllysine-residue (2-methylpropanoyl)transferase] S-(3-methylbutanoyl)dihydrolipoyllysine. 4-Methyl-2-oxopentanoate + Thiamin diphosphate <=> 3-Methyl-1-hydroxybutyl-ThPP + CO2 (R07601, EC 1.2.4.4). Catalysed by 2-oxoisovalerate dehydrogenase E1 component subunit alpha: BckdhA (107037870); 2-oxoisovalerate dehydrogenase E1 component subunit beta: BckdhB (107044968). Then: 3-Methyl-1-hydroxybutyl-ThPP + Enzyme N6-(lipoyl)lysine <=> [Dihydrolipoyllysine-residue (2-methylpropanoyl)transferase] S-(3-methylbutanoyl)dihydrolipoyllysine + Thiamin diphosphate (R07602, EC 1.2.4.4). Catalysed by 2-oxoisovalerate dehydrogenase E1 component subunit alpha: BckdhA; 2-oxoisovalerate dehydrogenase E1 component subunit beta: BckdhB.
(3) [Dihydrolipoyllysine-residue (2-methylpropanoyl)transferase] S-(3-methylbutanoyl)dihydrolipoyllysine <=> 3-Methylbutanoyl-CoA + Enzyme N6-(dihydrolipoyl)lysine. 3-Methylbutanoyl-CoA + Enzyme N6-(dihydrolipoyl)lysine <=> CoA + [Dihydrolipoyllysine-residue (2-methylpropanoyl)transferase] S-(3-methylbutanoyl)dihydrolipoyllysine (R04097, EC 2.3.1.168). Catalysed by 2-oxoisovalerate dehydrogenase E2 component (dihydrolipoyl transacylase): Dbct (107044525).
(4) Enzyme N6-(dihydrolipoyl)lysine <=> Enzyme N6-(lipoyl)lysine. Reaction R07618 (107035693), as in step 6 of module M00009.
(5) From the product of step 3: 3-Methylbutanoyl-CoA <=> 3-Methylcrotonyl-CoA. 3-Methylbutanoyl-CoA + FAD <=> 3-Methylcrotonyl-CoA + FADH2 (R04095, EC 1.3.8.4, 1.3.8.7). Catalysed by acyl-CoA dehydrogenase: 107044339, Mcad; isovaleryl-CoA dehydrogenase: 107046191.
(6) 3-Methylcrotonyl-CoA <=> 3-Methylglutaconyl-CoA. ATP + 3-Methylcrotonyl-CoA + HCO3- <=> ADP + Orthophosphate + 3-Methylglutaconyl-CoA (R04138, EC 6.4.1.4). Catalysed by 3-methylcrotonyl-CoA carboxylase alpha subunit: Mccc1 (107048101); 3-methylcrotonyl-CoA carboxylase beta subunit: Mccc2 (107037032).
(7) 3-Methylglutaconyl-CoA <=> (S)-3-Hydroxy-3-methylglutaryl-CoA. (S)-3-Hydroxy-3-methylglutaryl-CoA <=> 3-Methylglutaconyl-CoA + H2O (R02085, EC 4.2.1.18). Catalysed by methylglutaconyl-CoA hydratase: 107038794.
(8) (S)-3-Hydroxy-3-methylglutaryl-CoA <=> Acetoacetate. (S)-3-Hydroxy-3-methylglutaryl-CoA <=> Acetyl-CoA + Acetoacetate (R01360, EC 4.1.3.4). Catalysed by hydroxymethylglutaryl-CoA lyase: Hmgcl (107048786).

[Gluconeogenesis, oxaloacetate => fructose-6P (module M00003, complete in this genome)]
(1) Oxaloacetate <=> Phosphoenolpyruvate. GTP + Oxaloacetate <=> GDP + Phosphoenolpyruvate + CO2 (R00431, EC 4.1.1.32). Catalysed by phosphoenolpyruvate carboxykinase (GTP): 107047487. Alternatively: ITP + Oxaloacetate <=> IDP + Phosphoenolpyruvate + CO2 (R00726, EC 4.1.1.32). Catalysed by phosphoenolpyruvate carboxykinase (GTP): 107047487.
(2) Phosphoenolpyruvate <=> 2-Phospho-D-glycerate. Reaction R00658 (Eno, 107047276), as in step 9 of module M00001.
(3) 2-Phospho-D-glycerate <=> 3-Phospho-D-glycerate. Reaction R01518 (Pglym78), as in step 8 of module M00001.
(4) 3-Phospho-D-glycerate <=> 3-Phospho-D-glyceroyl phosphate. Reaction R01512 (Pgk), as in step 7 of module M00001.
(5) 3-Phospho-D-glyceroyl phosphate <=> D-Glyceraldehyde 3-phosphate. Reaction R01061 (107037567, 107037604), as in step 6 of module M00001.
(6) D-Glyceraldehyde 3-phosphate <=> Glycerone phosphate. Reaction R01015 (Tpi), as in step 5 of module M00001.
(7) Glycerone phosphate + D-Glyceraldehyde 3-phosphate <=> D-Fructose 1,6-bisphosphate. Reaction R01068 (Ald1), as in step 4 of module M00001.
(8) D-Fructose 1,6-bisphosphate <=> D-Fructose 6-phosphate. D-Fructose 1,6-bisphosphate + H2O <=> D-Fructose 6-phosphate + Orthophosphate (R00762, EC 3.1.3.11). Catalysed by fructose-1,6-bisphosphatase I: fbp (107044263).

[Adenine ribonucleotide degradation, AMP => Urate (module M00958, complete in this genome)]
(1) AMP <=> IMP. AMP + H2O <=> IMP + Ammonia (R00181, EC 3.5.4.6). Catalysed by AMP deaminase: AMPdeam (107036011).
(2) IMP <=> Inosine. IMP + H2O <=> Inosine + Orthophosphate (R01126, EC 3.1.3.5). Catalysed by 5'-nucleotidase: Nt5b (107048784); 5'-nucleotidase: 107039645, 107047704.
(3) From the substrate of step 1: AMP <=> Adenosine. AMP + H2O <=> Adenosine + Orthophosphate (R00183, EC 3.1.3.5). Catalysed by 5'-nucleotidase: Nt5b; 5'-nucleotidase: 107039645, 107047704.
(4) Adenosine <=> Inosine. Adenosine + H2O <=> Inosine + Ammonia (R01560, EC 3.5.4.4). Catalysed by adenosine deaminase CECR1: 107048584, 107048585, 107048592.
(5) Inosine <=> Hypoxanthine. Inosine + Orthophosphate <=> Hypoxanthine + alpha-D-Ribose 1-phosphate (R01863, EC 2.4.2.1). Catalysed by purine-nucleoside phosphorylase: 107038103.
(6) Hypoxanthine <=> Xanthine. Hypoxanthine + NAD+ + H2O <=> Xanthine + NADH + H+ (R01768, EC 1.17.1.4). Catalysed by xanthine dehydrogenase/oxidase: 107036813, 107036814, 107041335, 107045032, 107045033. Alternatively: Hypoxanthine + Oxygen + H2O <=> Xanthine + Hydrogen peroxide (R01769, EC 1.17.3.2). Catalysed by xanthine dehydrogenase/oxidase: 107036813, 107036814, 107041335, 107045032, 107045033.
(7) Xanthine <=> Urate. Xanthine + NAD+ + H2O <=> Urate + NADH + H+ (R02103, EC 1.17.1.4). Catalysed by xanthine dehydrogenase/oxidase: 107036813, 107036814, 107041335, 107045032, 107045033. Alternatively: Xanthine + H2O + Oxygen <=> Urate + Hydrogen peroxide (R02107, EC 1.17.3.2). Catalysed by xanthine dehydrogenase/oxidase: 107036813, 107036814, 107041335, 107045032, 107045033.

[Deoxyribonucleotide biosynthesis, ADP/GDP/CDP/UDP => dATP/dGTP/dCTP/dUTP (module M00053, complete in this genome)]
(1) ADP <=> dADP. dADP + Thioredoxin disulfide + H2O <=> Thioredoxin + ADP (R02017, EC 1.17.4.1). Catalysed by ribonucleoside-diphosphate reductase subunit M1: 107048023, 107048026; ribonucleoside-diphosphate reductase subunit M2: RnrS (107042826).
(2) dADP <=> dATP. ATP + dADP <=> ADP + dATP (R01137, EC 2.7.4.6). Catalysed by nucleoside-diphosphate kinase: 107035645, nmdyn-D7 (107037298), awd (107047439).
(3) New starting compound: GDP <=> dGDP. dGDP + Thioredoxin disulfide + H2O <=> GDP + Thioredoxin (R02019, EC 1.17.4.1). Catalysed by ribonucleoside-diphosphate reductase subunit M1: 107048023, 107048026; ribonucleoside-diphosphate reductase subunit M2: RnrS.
(4) dGDP <=> dGTP. ATP + dGDP <=> ADP + dGTP (R01857, EC 2.7.4.6). Catalysed by nucleoside-diphosphate kinase: 107035645, nmdyn-D7, awd.
(5) New starting compound: CDP <=> dCDP. dCDP + Thioredoxin disulfide + H2O <=> Thioredoxin + CDP (R02024, EC 1.17.4.1). Catalysed by ribonucleoside-diphosphate reductase subunit M1: 107048023, 107048026; ribonucleoside-diphosphate reductase subunit M2: RnrS.
(6) dCDP <=> dCTP. ATP + dCDP <=> ADP + dCTP (R02326, EC 2.7.4.6). Catalysed by nucleoside-diphosphate kinase: 107035645, nmdyn-D7, awd.
(7) New starting compound: UDP <=> dUDP. dUDP + Thioredoxin disulfide + H2O <=> Thioredoxin + UDP (R02018, EC 1.17.4.1). Catalysed by ribonucleoside-diphosphate reductase subunit M1: 107048023, 107048026; ribonucleoside-diphosphate reductase subunit M2: RnrS.
(8) dUDP <=> dUTP. ATP + dUDP <=> ADP + dUTP (R02331, EC 2.7.4.6). Catalysed by nucleoside-diphosphate kinase: 107035645, nmdyn-D7, awd.

[Glucuronate pathway (uronate pathway) (module M00014, complete in this genome)]
(1) UDP-glucose <=> UDP-glucuronate. UDP-glucose + H2O + 2 NAD+ <=> UDP-glucuronate + 2 NADH + 2 H+ (R00286, EC 1.1.1.22). Catalysed by UDPglucose 6-dehydrogenase: sgl (107048068).
(2) UDP-glucuronate <=> beta-D-Glucuronoside. UDP-glucuronate + ROH <=> UDP + beta-D-Glucuronoside (R01383, EC 2.4.1.17). Catalysed by glucuronosyltransferase: 107036479, 107037062, 107037063, 107037067, 107038579, 107038580, 107038600, 107038627, 107044539, 107044577, 107044578, 107046520, 107047196, 107047835, 107047994, 107047995.
(3) beta-D-Glucuronoside <=> D-Glucuronate. H2O + beta-D-Glucuronoside <=> D-Glucuronate + Alcohol (R01478, EC 3.2.1.31). Catalysed by beta-glucuronidase: 107037424.
(4) D-Glucuronate <=> L-Gulonate. L-Gulonate + NADP+ <=> D-Glucuronate + NADPH + H+ (R01481, EC 1.1.1.2). Catalysed by alcohol dehydrogenase (NADP+): 107036035, 107042989, 107044346.
(5) L-Gulonate <=> 3-Dehydro-L-gulonate. L-Gulonate + NAD+ <=> 3-Dehydro-L-gulonate + NADH + H+ (R02640, EC 1.1.1.45). Catalysed by L-gulonate 3-dehydrogenase: Had1 (107045947).
(6) 3-Dehydro-L-gulonate <=> L-Xylulose. Reaction R01905. No gene is listed for this step.
(7) L-Xylulose <=> Xylitol. Xylitol + NADP+ <=> L-Xylulose + NADPH + H+ (R01904, EC 1.1.1.10). Catalysed by L-xylulose reductase: 107048912.
(8) Xylitol <=> D-Xylulose. Xylitol + NAD+ <=> D-Xylulose + NADH + H+ (R01896, EC 1.1.1.14). Catalysed by L-iditol 2-dehydrogenase: 107036898.
(9) D-Xylulose <=> D-Xylulose 5-phosphate. ATP + D-Xylulose <=> ADP + D-Xylulose 5-phosphate (R01639, EC 2.7.1.17). Catalysed by xylulokinase: 107043245.

[beta-Oxidation, peroxisome, VLCFA (module M00861, complete in this genome)]
(1) (6Z,9Z,12Z,15Z,18Z,21Z)-Tetracosahexaenoyl-CoA => (2E,6Z,9Z,12Z,15Z,18Z,21Z)-Tetracosaheptaenoyl-CoA. (6Z,9Z,12Z,15Z,18Z,21Z)-Tetracosahexaenoyl-CoA + Oxygen <=> (2E,6Z,9Z,12Z,15Z,18Z,21Z)-Tetracosaheptaenoyl-CoA + Hydrogen peroxide (R07934, EC 1.3.3.6). Catalysed by acyl-CoA oxidase: 107040129, 107040920, 107040924, 107042574.
(2) (2E,6Z,9Z,12Z,15Z,18Z,21Z)-Tetracosaheptaenoyl-CoA => (3R,6Z,9Z,12Z,15Z,18Z,21Z)-3-Hydroxytetracosahexaenoyl-CoA. (3R,6Z,9Z,12Z,15Z,18Z,21Z)-3-Hydroxytetracosahexaenoyl-CoA <=> (2E,6Z,9Z,12Z,15Z,18Z,21Z)-Tetracosaheptaenoyl-CoA + H2O (R07935, EC 4.2.1.119). Catalysed by (3R)-3-hydroxyacyl-CoA dehydrogenase / 3a,7a,12a-trihydroxy-5b-cholest-24-enoyl-CoA hydratase / enoyl-CoA hydratase 2: Mfe2 (107040917).
(3) (3R,6Z,9Z,12Z,15Z,18Z,21Z)-3-Hydroxytetracosahexaenoyl-CoA => (6Z,9Z,12Z,15Z,18Z,21Z)-3-Oxotetracosahexaenoyl-CoA. (3R,6Z,9Z,12Z,15Z,18Z,21Z)-3-Hydroxytetracosahexaenoyl-CoA + NAD+ <=> (6Z,9Z,12Z,15Z,18Z,21Z)-3-Oxotetracosahexaenoyl-CoA + NADH + H+ (R07936, EC 1.1.1.-). Catalysed by (3R)-3-hydroxyacyl-CoA dehydrogenase / 3a,7a,12a-trihydroxy-5b-cholest-24-enoyl-CoA hydratase / enoyl-CoA hydratase 2: Mfe2.
(4) (6Z,9Z,12Z,15Z,18Z,21Z)-3-Oxotetracosahexaenoyl-CoA => (4Z,7Z,10Z,13Z,16Z,19Z)-Docosahexaenoyl-CoA. (4Z,7Z,10Z,13Z,16Z,19Z)-Docosahexaenoyl-CoA + Acetyl-CoA <=> CoA + (6Z,9Z,12Z,15Z,18Z,21Z)-3-Oxotetracosahexaenoyl-CoA (R07937, EC 2.3.1.176). Catalysed by sterol carrier protein 2: ScpX (107037864).
(5) New starting compound: (6Z,9Z,12Z,15Z,18Z)-Tetracosapentaenoyl-CoA => (2E,6Z,9Z,12Z,15Z,18Z)-Tetracosahexaenoyl-CoA. (6Z,9Z,12Z,15Z,18Z)-Tetracosapentaenoyl-CoA + Oxygen <=> (2E,6Z,9Z,12Z,15Z,18Z)-Tetracosahexaenoyl-CoA + Hydrogen peroxide (R07950, EC 1.3.3.6). Catalysed by acyl-CoA oxidase: 107040129, 107040920, 107040924, 107042574.
(6) (2E,6Z,9Z,12Z,15Z,18Z)-Tetracosahexaenoyl-CoA => (3R,6Z,9Z,12Z,15Z,18Z)-3-Hydroxytetracosapentaenoyl-CoA. (3R,6Z,9Z,12Z,15Z,18Z)-3-Hydroxytetracosapentaenoyl-CoA <=> (2E,6Z,9Z,12Z,15Z,18Z)-Tetracosahexaenoyl-CoA + H2O (R07951, EC 4.2.1.119). Catalysed by (3R)-3-hydroxyacyl-CoA dehydrogenase / 3a,7a,12a-trihydroxy-5b-cholest-24-enoyl-CoA hydratase / enoyl-CoA hydratase 2: Mfe2.
(7) (3R,6Z,9Z,12Z,15Z,18Z)-3-Hydroxytetracosapentaenoyl-CoA => (6Z,9Z,12Z,15Z,18Z)-3-Oxotetracosapentaenoyl-CoA. (3R,6Z,9Z,12Z,15Z,18Z)-3-Hydroxytetracosapentaenoyl-CoA + NAD+ <=> (6Z,9Z,12Z,15Z,18Z)-3-Oxotetracosapentaenoyl-CoA + NADH + H+ (R07952, EC 1.1.1.-). Catalysed by (3R)-3-hydroxyacyl-CoA dehydrogenase / 3a,7a,12a-trihydroxy-5b-cholest-24-enoyl-CoA hydratase / enoyl-CoA hydratase 2: Mfe2.
(8) (6Z,9Z,12Z,15Z,18Z)-3-Oxotetracosapentaenoyl-CoA => (4Z,7Z,10Z,13Z,16Z)-Docosapentaenoyl-CoA. (4Z,7Z,10Z,13Z,16Z)-Docosapentaenoyl-CoA + Acetyl-CoA <=> CoA + (6Z,9Z,12Z,15Z,18Z)-3-Oxotetracosapentaenoyl-CoA (R07953, EC 2.3.1.176). Catalysed by sterol carrier protein 2: ScpX.

[Heme biosynthesis, animals and fungi, glycine => heme (module M00868, complete in this genome)]
(1) Glycine <=> 5-Aminolevulinate. Succinyl-CoA + Glycine <=> 5-Aminolevulinate + CoA + CO2 (R00830, EC 2.3.1.37). Catalysed by 5-aminolevulinate synthase: Alas (107038275).
(2) 5-Aminolevulinate <=> Porphobilinogen. 2 5-Aminolevulinate <=> Porphobilinogen + 2 H2O (R00036, EC 4.2.1.24). Catalysed by porphobilinogen synthase: Pbgs (107038094).
(3) Porphobilinogen <=> Hydroxymethylbilane. 4 Porphobilinogen + H2O <=> Hydroxymethylbilane + 4 Ammonia (R00084, EC 2.5.1.61). Catalysed by hydroxymethylbilane synthase: l(3)02640 (107044209).
(4) Hydroxymethylbilane <=> Uroporphyrinogen III. Hydroxymethylbilane <=> Uroporphyrinogen III + H2O (R03165, EC 4.2.1.75). Catalysed by uroporphyrinogen-III synthase: Uros1 (107037880).
(5) Uroporphyrinogen III <=> Coproporphyrinogen III. Uroporphyrinogen III <=> Coproporphyrinogen III + 4 CO2 (R03197, EC 4.1.1.37). Catalysed by uroporphyrinogen decarboxylase: Urod (107044714).
(6) Coproporphyrinogen III <=> Protoporphyrinogen IX. Coproporphyrinogen III + Oxygen <=> Protoporphyrinogen IX + 2 CO2 + 2 H2O (R03220, EC 1.3.3.3). Catalysed by coproporphyrinogen III oxidase: Coprox (107043894).
(7) Protoporphyrinogen IX <=> Protoporphyrin. Protoporphyrinogen IX + 3 Oxygen <=> Protoporphyrin + 3 Hydrogen peroxide (R03222, EC 1.3.3.4). Catalysed by protoporphyrinogen/coproporphyrinogen III oxidase: Ppox (107041432).
(8) Protoporphyrin <=> Heme. Protoporphyrin + Fe2+ <=> Heme + 2 H+ (R00310, EC 4.98.1.1). Catalysed by protoporphyrin/coproporphyrin ferrochelatase: FeCH (107041228).

[C5 isoprenoid biosynthesis, mevalonate pathway (module M00095, complete in this genome)]
(1) Acetyl-CoA <=> Acetoacetyl-CoA. Reaction R00238 (Acat1, Acat2, yip2, Mtpbeta), as in step 28 of module M00087.
(2) Acetoacetyl-CoA + Acetyl-CoA <=> (S)-3-Hydroxy-3-methylglutaryl-CoA. (S)-3-Hydroxy-3-methylglutaryl-CoA + CoA <=> Acetyl-CoA + H2O + Acetoacetyl-CoA (R01978, EC 2.3.3.10). Catalysed by hydroxymethylglutaryl-CoA synthase: Hmgs (107048151).
(3) (S)-3-Hydroxy-3-methylglutaryl-CoA <=> (R)-Mevalonate. (R)-Mevalonate + CoA + 2 NADP+ <=> (S)-3-Hydroxy-3-methylglutaryl-CoA + 2 NADPH + 2 H+ (R02082, EC 1.1.1.34). Catalysed by hydroxymethylglutaryl-CoA reductase (NADPH): Hmgcr (107037730).
(4) (R)-Mevalonate <=> (R)-5-Phosphomevalonate. ATP + (R)-Mevalonate <=> ADP + (R)-5-Phosphomevalonate (R02245, EC 2.7.1.36). Catalysed by mevalonate kinase: gny (107048449).
(5) (R)-5-Phosphomevalonate <=> (R)-5-Diphosphomevalonate. ATP + (R)-5-Phosphomevalonate <=> ADP + (R)-5-Diphosphomevalonate (R03245, EC 2.7.4.2). Catalysed by phosphomevalonate kinase: Pmvk (107040047).
(6) (R)-5-Diphosphomevalonate <=> Isopentenyl diphosphate. ATP + (R)-5-Diphosphomevalonate <=> ADP + Orthophosphate + Isopentenyl diphosphate + CO2 (R01121, EC 4.1.1.33). Catalysed by diphosphomevalonate decarboxylase: Mvd (107048479).
(7) Isopentenyl diphosphate <=> Dimethylallyl diphosphate (R01123, EC 5.3.3.2). Catalysed by isopentenyl-diphosphate Delta-isomerase: Idi (107040273).

[Purine degradation, xanthine => urea (module M00546, complete in this genome)]
(1) Xanthine <=> Urate. Reaction R02103 (107036813, 107036814, 107041335, 107045032, 107045033), as in step 7 of module M00958. Alternatively: Reaction R02107 (107036813, 107036814, 107041335, 107045032, 107045033), as in step 7 of module M00958.
(2) Urate <=> 5-Hydroxyisourate. Urate + Oxygen + H2O <=> 5-Hydroxyisourate + Hydrogen peroxide (R02106, EC 1.7.3.3). Catalysed by urate oxidase: 107040184.
(3) 5-Hydroxyisourate <=> 5-Hydroxy-2-oxo-4-ureido-2,5-dihydro-1H-imidazole-5-carboxylate. 5-Hydroxyisourate + H2O <=> 5-Hydroxy-2-oxo-4-ureido-2,5-dihydro-1H-imidazole-5-carboxylate (R06601, EC 3.5.2.17). Catalysed by 5-hydroxyisourate hydrolase: 107047170.
(4) 5-Hydroxy-2-oxo-4-ureido-2,5-dihydro-1H-imidazole-5-carboxylate <=> (S)-Allantoin. 5-Hydroxy-2-oxo-4-ureido-2,5-dihydro-1H-imidazole-5-carboxylate <=> (S)-Allantoin + CO2 (R06604, EC 4.1.1.97). Catalysed by 2-oxo-4-hydroxy-4-carboxy-5-ureidoimidazoline decarboxylase: 107038672.
(5) (S)-Allantoin <=> Allantoate. (S)-Allantoin + H2O <=> Allantoate (R02425, EC 3.5.2.5). Catalysed by allantoinase: 107040855.
(6) Allantoate <=> Urea. Allantoate + H2O <=> (S)-Ureidoglycolate + Urea (R02422, EC 3.5.3.4). Catalysed by allantoicase: 107045510.

[Juvenile hormone biosynthesis, insects, farnesyl-PP => juvenile hormone III (module M01047, complete in this genome)]
(1) trans,trans-Farnesyl diphosphate <=> (2E,6E)-Farnesol. trans,trans-Farnesyl diphosphate + 2 H2O <=> (2E,6E)-Farnesol + 2 Orthophosphate (R08144, EC 3.1.3.-). Catalysed by farnesyl diphosphate phosphatase: 107035706.
(2) (2E,6E)-Farnesol <=> 2-trans,6-trans-Farnesal. (2E,6E)-Farnesol + NADP+ <=> 2-trans,6-trans-Farnesal + NADPH + H+ (R03264, EC 1.1.1.216). Catalysed by NADP+-dependent farnesol dehydrogenase: 107035813, 107039443, 107039475, 107043923, 107045052, 107045053.
(3) 2-trans,6-trans-Farnesal <=> Farnesoic acid. 2-trans,6-trans-Farnesal + NAD+ + H2O <=> Farnesoic acid + NADH + H+ (R08146, EC 1.2.1.3). Catalysed by aldehyde dehydrogenase (NAD+): 107036768, 107036769, Aldh (107037815).
(4) Farnesoic acid <=> Methyl farnesoate. Farnesoic acid + S-Adenosyl-L-methionine <=> Methyl farnesoate + S-Adenosyl-L-homocysteine (R08147, EC 2.1.1.325). Catalysed by juvenile hormone-III synthase: 107040171, 107040183, 107040192, 107041842, 107048436, 114841320.
(5) Methyl farnesoate <=> Juvenile hormone III. Methyl farnesoate + [Reduced NADPH---hemoprotein reductase] + Oxygen <=> Juvenile hormone III + [Oxidized NADPH---hemoprotein reductase] + H2O (R08148, EC 1.14.14.127). Catalysed by methyl farnesoate epoxidase / farnesoate epoxidase: 107039388, 107046687.
(6) From the product of step 3: Farnesoic acid <=> Juvenile hormone III acid. Farnesoic acid + [Reduced NADPH---hemoprotein reductase] + Oxygen <=> Juvenile hormone III acid + [Oxidized NADPH---hemoprotein reductase] + H2O (R10925, EC 1.14.14.128). Catalysed by methyl farnesoate epoxidase / farnesoate epoxidase: 107039388, 107046687.
(7) Juvenile hormone III acid <=> Juvenile hormone III. Juvenile hormone III acid + S-Adenosyl-L-methionine <=> Juvenile hormone III + S-Adenosyl-L-homocysteine (R08151, EC 2.1.1.325). Catalysed by juvenile hormone-III synthase: 107040171, 107040183, 107040192, 107041842, 107048436, 114841320.

[Pyrimidine degradation, uracil => beta-alanine, thymine => 3-aminoisobutanoate (module M00046, complete in this genome)]
(1) Uracil <=> 5,6-Dihydrouracil. 5,6-Dihydrouracil + NADP+ <=> Uracil + NADPH + H+ (R00978, EC 1.3.1.2). Catalysed by dihydropyrimidine dehydrogenase (NADP+): su(r) (107043147).
(2) 5,6-Dihydrouracil <=> 3-Ureidopropionate. 5,6-Dihydrouracil + H2O <=> 3-Ureidopropionate (R02269, EC 3.5.2.2). Catalysed by dihydropyrimidinase: CRMP (107035470).
(3) 3-Ureidopropionate <=> beta-Alanine. 3-Ureidopropionate + H2O <=> beta-Alanine + CO2 + Ammonia (R00905, EC 3.5.1.6). Catalysed by beta-ureidopropionase: pyd3 (107038348).
(4) New starting compound: Thymine <=> (R)-5,6-Dihydrothymine. (R)-5,6-Dihydrothymine + NADP+ <=> Thymine + NADPH + H+ (R01415, EC 1.3.1.2). Catalysed by dihydropyrimidine dehydrogenase (NADP+): su(r).
(5) (R)-5,6-Dihydrothymine <=> (R)-3-Ureidoisobutyrate. (R)-5,6-Dihydrothymine + H2O <=> (R)-3-Ureidoisobutyrate (R03055, EC 3.5.2.2). Catalysed by dihydropyrimidinase: CRMP.
(6) (R)-3-Ureidoisobutyrate <=> (R)-3-Amino-2-methylpropanoate. (R)-3-Ureidoisobutyrate + H2O <=> (R)-3-Amino-2-methylpropanoate + CO2 + Ammonia (R04666, EC 3.5.1.6). Catalysed by beta-ureidopropionase: pyd3.

[Tetrahydrobiopterin biosynthesis, GTP => BH4 (module M00842, complete in this genome)]
(1) GTP <=> Formamidopyrimidine nucleoside triphosphate. GTP + H2O <=> Formamidopyrimidine nucleoside triphosphate (R00428, EC 3.5.4.16). Catalysed by GTP cyclohydrolase IA: Pu (107040439).
(2) Formamidopyrimidine nucleoside triphosphate <=> 2,5-Diaminopyrimidine nucleoside triphosphate. Formamidopyrimidine nucleoside triphosphate + H2O <=> 2,5-Diaminopyrimidine nucleoside triphosphate + Formate (R05046, EC 3.5.4.16). Catalysed by GTP cyclohydrolase IA: Pu.
(3) 2,5-Diaminopyrimidine nucleoside triphosphate <=> 2,5-Diamino-6-(5'-triphosphoryl-3',4'-trihydroxy-2'-oxopentyl)-amino-4-oxopyrimidine (R05048, EC 3.5.4.16). Catalysed by GTP cyclohydrolase IA: Pu.
(4) 2,5-Diamino-6-(5'-triphosphoryl-3',4'-trihydroxy-2'-oxopentyl)-amino-4-oxopyrimidine <=> 7,8-Dihydroneopterin 3'-triphosphate. 7,8-Dihydroneopterin 3'-triphosphate + H2O <=> 2,5-Diamino-6-(5'-triphosphoryl-3',4'-trihydroxy-2'-oxopentyl)-amino-4-oxopyrimidine (R04639, EC 3.5.4.16). Catalysed by GTP cyclohydrolase IA: Pu.
(5) 7,8-Dihydroneopterin 3'-triphosphate <=> 6-Pyruvoyltetrahydropterin. 7,8-Dihydroneopterin 3'-triphosphate <=> 6-Pyruvoyltetrahydropterin + Triphosphate (R04286, EC 4.2.3.12). Catalysed by 6-pyruvoyltetrahydropterin/6-carboxytetrahydropterin synthase: purple (107037690).
(6) 6-Pyruvoyltetrahydropterin <=> Tetrahydrobiopterin. Tetrahydrobiopterin + 2 NADP+ <=> 6-Pyruvoyltetrahydropterin + 2 NADPH + 2 H+ (R08208, EC 1.1.1.153). Catalysed by sepiapterin reductase: 107045712, 107045713, 107045744.

[Pyrimidine deoxyribonucleotide biosynthesis, UDP => dTTP (module M00938, complete in this genome)]
(1) UDP <=> dUDP. Reaction R02018 (107048023, 107048026, RnrS), as in step 7 of module M00053.
(2) dUDP <=> dUTP. Reaction R02331 (107035645, nmdyn-D7, awd), as in step 8 of module M00053.
(3) dUTP <=> dUMP. dUTP + H2O <=> dUMP + Diphosphate (R02100, EC 3.6.1.23). Catalysed by dUTP diphosphatase: 107044973.
(4) dUMP <=> dTMP. dUMP + 5,10-Methylenetetrahydrofolate <=> Dihydrofolate + dTMP (R02101, EC 2.1.1.45). Catalysed by thymidylate synthase: Ts (107038687).
(5) dTMP <=> dTDP. ATP + dTMP <=> ADP + dTDP (R02094, EC 2.7.4.9). Catalysed by dTMP kinase: 107039001.
(6) dTDP <=> dTTP. ATP + dTDP <=> ADP + dTTP (R02093, EC 2.7.4.6). Catalysed by nucleoside-diphosphate kinase: 107035645, nmdyn-D7, awd.

[Guanine ribonucleotide biosynthesis, IMP => GDP,GTP (module M00050, complete in this genome)]
(1) IMP <=> Xanthosine 5'-phosphate. IMP + NAD+ + H2O <=> Xanthosine 5'-phosphate + NADH + H+ (R01130, EC 1.1.1.205). Catalysed by IMP dehydrogenase: ras (107045783).
(2) Xanthosine 5'-phosphate <=> GMP. ATP + Xanthosine 5'-phosphate + Ammonia <=> AMP + Diphosphate + GMP (R01230, EC 6.3.5.2). Catalysed by GMP synthase (glutamine-hydrolysing): bur (107044115). Alternatively: ATP + Xanthosine 5'-phosphate + L-Glutamine + H2O <=> AMP + Diphosphate + GMP + L-Glutamate (R01231, EC 6.3.5.2). Catalysed by GMP synthase (glutamine-hydrolysing): bur.
(3) GMP <=> GDP. ATP + GMP <=> ADP + GDP (R00332, EC 2.7.4.8). Catalysed by guanylate kinase: 107048028.
(4) GDP <=> GTP. ATP + GDP <=> ADP + GTP (R00330, EC 2.7.4.6). Catalysed by nucleoside-diphosphate kinase: 107035645, nmdyn-D7, awd.

[Pyrimidine ribonucleotide biosynthesis, UMP => UDP/UTP,CDP/CTP (module M00052, complete in this genome)]
(1) UMP <=> UDP. ATP + UMP <=> ADP + UDP (R00158, EC 2.7.4.14). Catalysed by UMP-CMP kinase: Dak1 (107048415).
(2) UDP <=> UTP. ATP + UDP <=> ADP + UTP (R00156, EC 2.7.4.6). Catalysed by nucleoside-diphosphate kinase: 107035645, nmdyn-D7, awd.
(3) UTP <=> CTP. ATP + UTP + Ammonia <=> ADP + Orthophosphate + CTP (R00571, EC 6.3.4.2). Catalysed by CTP synthase: Ctps (107039915). Alternatively: ATP + UTP + L-Glutamine + H2O <=> ADP + Orthophosphate + CTP + L-Glutamate (R00573, EC 6.3.4.2). Catalysed by CTP synthase: Ctps.
(4) CTP <=> CDP. ATP + CDP <=> ADP + CTP (R00570, EC 2.7.4.6). Catalysed by nucleoside-diphosphate kinase: 107035645, nmdyn-D7, awd.

[C1-unit interconversion, eukaryotes (module M00141, complete in this genome)]
(1) Tetrahydrofolate <=> 5,10-Methylenetetrahydrofolate. 5,10-Methylenetetrahydrofolate + Glycine + H2O <=> Tetrahydrofolate + L-Serine (R00945, EC 2.1.2.1). Catalysed by glycine hydroxymethyltransferase: Shmt (107045157).
(2) 5,10-Methylenetetrahydrofolate <=> 5,10-Methenyltetrahydrofolate. 5,10-Methylenetetrahydrofolate + NADP+ <=> 5,10-Methenyltetrahydrofolate + NADPH (R01220, EC 1.5.1.5). Catalysed by methylenetetrahydrofolate dehydrogenase (NADP+) / methenyltetrahydrofolate cyclohydrolase / formyltetrahydrofolate synthetase: pug (107037338). Alternatively: 5,10-Methylenetetrahydrofolate + NAD+ <=> 5,10-Methenyltetrahydrofolate + NADH (R01218, EC 1.5.1.15). Catalysed by methylenetetrahydrofolate dehydrogenase(NAD+) / 5,10-methenyltetrahydrofolate cyclohydrolase: Nmdmc (107040954).
(3) 5,10-Methenyltetrahydrofolate <=> 10-Formyltetrahydrofolate. 5,10-Methenyltetrahydrofolate + H2O <=> 10-Formyltetrahydrofolate + H+ (R01655, EC 3.5.4.9). Catalysed by methylenetetrahydrofolate dehydrogenase (NADP+) / methenyltetrahydrofolate cyclohydrolase / formyltetrahydrofolate synthetase: pug; methylenetetrahydrofolate dehydrogenase(NAD+) / 5,10-methenyltetrahydrofolate cyclohydrolase: Nmdmc.
(4) 10-Formyltetrahydrofolate <=> Tetrahydrofolate. Tetrahydrofolate + Formate + ATP <=> ADP + Orthophosphate + 10-Formyltetrahydrofolate (R00943, EC 6.3.4.3). Catalysed by methylenetetrahydrofolate dehydrogenase (NADP+) / methenyltetrahydrofolate cyclohydrolase / formyltetrahydrofolate synthetase: pug.

[Tyrosine degradation, tyrosine => homogentisate (module M00044, complete in this genome)]
(1) L-Tyrosine <=> 3-(4-Hydroxyphenyl)pyruvate. L-Tyrosine + 2-Oxoglutarate <=> 3-(4-Hydroxyphenyl)pyruvate + L-Glutamate (R00734, EC 2.6.1.1, 2.6.1.5). Catalysed by tyrosine aminotransferase: Tat (107038054); aspartate aminotransferase, cytoplasmic: Got1 (107048813); aspartate aminotransferase, mitochondrial: Got2 (107039195).
(2) 3-(4-Hydroxyphenyl)pyruvate <=> Homogentisate. 3-(4-Hydroxyphenyl)pyruvate + Oxygen <=> Homogentisate + CO2 (R02521, EC 1.13.11.27). Catalysed by 4-hydroxyphenylpyruvate dioxygenase: Hpd (107040938).
(3) Homogentisate <=> 4-Maleylacetoacetate. Homogentisate + Oxygen <=> 4-Maleylacetoacetate (R02519, EC 1.13.11.5). Catalysed by homogentisate 1,2-dioxygenase: hgo (107035582).
(4) 4-Maleylacetoacetate <=> 4-Fumarylacetoacetate (R03181, EC 5.2.1.2). Catalysed by maleylacetoacetate isomerase: 107043248.
(5) 4-Fumarylacetoacetate <=> Acetoacetate + Fumarate. Acetoacetate + Fumarate <=> 4-Fumarylacetoacetate + H2O (R01364, EC 3.7.1.2). Catalysed by fumarylacetoacetase: Faa (107040074).

[Coenzyme A biosynthesis, pantothenate => CoA (module M00120, complete in this genome)]
(1) Pantothenate <=> D-4'-Phosphopantothenate. ATP + Pantothenate <=> ADP + D-4'-Phosphopantothenate (R03018, EC 2.7.1.33). Catalysed by type II pantothenate kinase: fbl (107042563).
(2) D-4'-Phosphopantothenate <=> (R)-4'-Phosphopantothenoyl-L-cysteine. ATP + D-4'-Phosphopantothenate + L-Cysteine <=> AMP + Diphosphate + (R)-4'-Phosphopantothenoyl-L-cysteine (R04230, EC 6.3.2.51). Catalysed by phosphopantothenate---cysteine ligase (ATP): Ppcs (107046331).
(3) (R)-4'-Phosphopantothenoyl-L-cysteine <=> Pantetheine 4'-phosphate. (R)-4'-Phosphopantothenoyl-L-cysteine <=> Pantetheine 4'-phosphate + CO2 (R03269, EC 4.1.1.36). Catalysed by phosphopantothenoylcysteine decarboxylase: Ppcdc (107037369).
(4) Pantetheine 4'-phosphate <=> Dephospho-CoA. ATP + Pantetheine 4'-phosphate <=> Diphosphate + Dephospho-CoA (R03035, EC 2.7.7.3). Catalysed by phosphopantetheine adenylyltransferase / dephospho-CoA kinase: Ppat-Dpck (107040914).
(5) Dephospho-CoA <=> CoA. ATP + Dephospho-CoA <=> ADP + CoA (R00130, EC 2.7.1.24). Catalysed by phosphopantetheine adenylyltransferase / dephospho-CoA kinase: Ppat-Dpck.

[Sphingosine biosynthesis (module M00099, complete in this genome)]
(1) Palmitoyl-CoA <=> 3-Dehydrosphinganine. Palmitoyl-CoA + L-Serine <=> 3-Dehydrosphinganine + CoA + CO2 (R01281, EC 2.3.1.50). Catalysed by serine palmitoyltransferase: lace (107041823), Spt-I (107042604).
